Bacterial secretion system - Nocardioides sp. QY071
KEGG pathway nocq03070
Organism: Nocardioides sp. QY071 (Prokaryotes > Bacteria > Actinomycetota > Nocardioides)
Derived from the reference map by orthology, which does not show that the pathway is active here.
Only part of this genome's gene assignments is listed here.
Class: Environmental Information Processing > Membrane transport

Gram-negative bacteria secrete a wide range of proteins whose functions include biogenesis of organelles, such as pilli and flagella, nutrient acquisition, virulence, and efflux of drugs and other toxins. Six distinct secretion systems have been shown to mediate protein export through the inner and outer membranes of Gram-negative bacteria. These pathways are highly conserved throughout the Gram-negative bacterial species. In Gram-positive bacteria, secreted proteins are commonly translocated across the single membrane by the Sec pathway or the two-arginine (Tat) pathway.

## Genes
* secA (QI633_19120): preprotein translocase subunit SecA [K03070; EC 7.4.2.8]
* secE (QI633_03050): preprotein translocase subunit SecE [K03073]
* secF (QI633_11485): preprotein translocase subunit SecF [K03074]
* secG (QI633_13950): preprotein translocase subunit SecG [K03075]
* secY (QI633_20940): preprotein translocase subunit SecY [K03076]
* ffh (QI633_08100): signal recognition particle subunit SRP54 [K03106; EC 3.6.5.4]
* ftsY (QI633_08065): fused signal recognition particle receptor [K03110]
* tatA (QI633_13210): sec-independent protein translocase protein TatA [K03116]
* tatC (QI633_13205): sec-independent protein translocase protein TatC [K03118]
* yajC (QI633_11475): preprotein translocase subunit YajC [K03210]
* yidC (QI633_26955): YidC/Oxa1 family membrane protein insertase [K03217]
